Lactobacillus casei UW1 (Tjmoutinho/Lactobacillus): Galactose metabolism
Organism: Lacticaseibacillus casei UW1
14 reactions and 20 genes.
The model file names no subsystems; reactions are grouped by the subsystem or pathway that their identifiers have in BiGG, VMH, KEGG or MetaCyc, so a group may be only a fragment of its pathway.

1. UDPglucose 4-epimerase, EC 5.1.3.2
   UDP-glucose ⇌ UDP-galactose  (cytosol)
   Genes: 1051660_._3_._peg_._2035 or 1051660_._3_._peg_._615

2. UTP:alpha-D-galactose-1-phosphate uridylyltransferase, EC 2.7.7.10
   UTP + D-Galactose 1-phosphate ⇌ PPi + UDP-galactose  (cytosol)
   Genes: 1051660_._3_._peg_._616

3. D-Galactose 6-phosphate ketol-isomerase, EC 5.3.1.26
   6-Phospho-D-galactose ⇌ D-Tagatose 6-phosphate  (cytosol)
   Genes: 1051660_._3_._peg_._631 or 1051660_._3_._peg_._630

4. UTP:D-Tagatose 6-phosphate 1-phosphotransferase, EC 2.7.1.11
   UTP + D-Tagatose 6-phosphate ⇌ UDP + H+ + D-Tagatose 1,6-biphosphate  (cytosol)
   Genes: 1051660_._3_._peg_._1214

5. CTP:D-Tagatose 6-phosphate 1-phosphotransferase, EC 2.7.1.11
   CTP + D-Tagatose 6-phosphate ⇌ H+ + CDP + D-Tagatose 1,6-biphosphate  (cytosol)
   Genes: 1051660_._3_._peg_._1214

6. ATP:D-tagatose-6-phosphate 1-phosphotransferase, EC 2.7.1.11, 2.7.1.144, 2.7.1.56
   ATP + D-Tagatose 6-phosphate ⇌ ADP + H+ + D-Tagatose 1,6-biphosphate  (cytosol)
   Genes: ((1051660_._3_._peg_._2714 or 1051660_._3_._peg_._628) and 1051660_._3_._peg_._1360) or 1051660_._3_._peg_._1374 or 1051660_._3_._peg_._1214 or 1051660_._3_._peg_._614

7. ITP:D-Tagatose 6-phosphate 1-phosphotransferase, EC 2.7.1.11
   ITP + D-Tagatose 6-phosphate ⇌ H+ + IDP + D-Tagatose 1,6-biphosphate  (cytosol)
   Genes: 1051660_._3_._peg_._1214

8. D-tagatose 1,6-bisphosphate D-glyceraldehyde-3-phosphate-lyase (glycerone-phosphate-forming), EC 4.1.2.40
   D-Tagatose 1,6-biphosphate ⇌ Glycerone-phosphate + Glyceraldehyde3-phosphate  (cytosol)
   Genes: 1051660_._3_._peg_._2599 or 1051660_._3_._peg_._629

9. a-galactosidase (stachyose), EC 3.2.1.22
   H2O + Stachyose → Galactose + Melitose  (cytosol)
   Genes: 1051660_._3_._peg_._1030 or 1051660_._3_._peg_._1033 or 1051660_._3_._peg_._2126

10. melibiose galactohydrolase, EC 3.2.1.22
   H2O + Melibiose ⇌ D-Glucose + Galactose  (cytosol)
   Genes: 1051660_._3_._peg_._1030 or 1051660_._3_._peg_._1033 or 1051660_._3_._peg_._2126

11. ATP:D-galactose 1-phosphotransferase, EC 2.7.1.6
   ATP + Galactose ⇌ ADP + H+ + D-Galactose 1-phosphate  (cytosol)
   Genes: 1051660_._3_._peg_._614

12. Raffinose galactohydrolase, EC 3.2.1.22
   H2O + Melitose → Sucrose + Galactose  (cytosol)
   Genes: 1051660_._3_._peg_._1030 or 1051660_._3_._peg_._1033 or 1051660_._3_._peg_._2126

13. sucrose glucohydrolase, EC 3.2.1.10, 3.2.1.20, 3.2.1.48
   H2O + Sucrose → D-Glucose + D-Fructose  (cytosol)
   Genes: (1051660_._3_._peg_._2725 or 1051660_._3_._peg_._964 or 1051660_._3_._peg_._965) or 1051660_._3_._peg_._1866

14. rxn03838, EC 3.2.1.22
   H2O + Manninotriose → Galactose + Melibiose  (cytosol)
   Genes: 1051660_._3_._peg_._1030 or 1051660_._3_._peg_._1033 or 1051660_._3_._peg_._2126

Genes: 1051660_._3_._peg_._1214, 1051660_._3_._peg_._2714, 1051660_._3_._peg_._628, 1051660_._3_._peg_._1360, 1051660_._3_._peg_._1374, 1051660_._3_._peg_._614, 1051660_._3_._peg_._2035, 1051660_._3_._peg_._615, 1051660_._3_._peg_._2599, 1051660_._3_._peg_._629, 1051660_._3_._peg_._2725, 1051660_._3_._peg_._964, 1051660_._3_._peg_._965, 1051660_._3_._peg_._1866, 1051660_._3_._peg_._631, 1051660_._3_._peg_._630, 1051660_._3_._peg_._1030, 1051660_._3_._peg_._1033, 1051660_._3_._peg_._2126, 1051660_._3_._peg_._616